One subsystem of KBase model GCF_000215705.1, a genome-scale metabolic model of Ramlibacter tataouinensis TTB310: 7 reactions and 10 genes.
The model file names no subsystems; reactions are grouped by the subsystem or pathway that their identifiers have in BiGG, VMH, KEGG or MetaCyc, so a group may be only a fragment of its pathway.

- H2O + N-Acetyl-D-glucosamine 6-phosphate <=> Acetate + D-Glucosamine phosphate in the cytosol. N-Acetyl-D-glucosamine-6-phosphate amidohydrolase (EC 3.5.1.25), encoded by RTA_RS15340.
- D-Glucosamine1-phosphate <=> D-Glucosamine phosphate in the cytosol. D-Glucosamine 1-phosphate 1,6-phosphomutase (EC 5.4.2.10), encoded by RTA_RS09105.
- NADP + UDP-MurNAc <=> NADPH + H+ + UDP-N-acetylglucosamine enolpyruvate in the cytosol. UDP-N-acetylmuramate:NADP+ oxidoreductase (EC 1.1.1.158, 1.3.1.98), encoded by RTA_RS05420.
- UDP-N-acetylglucosamine + Phosphoenolpyruvate <=> Phosphate + UDP-N-acetylglucosamine enolpyruvate in the cytosol. Phosphoenolpyruvate:UDP-N-acetyl-D-glucosamine 1-carboxyvinyl-transferase (EC 2.5.1.7), encoded by RTA_RS04205.
- Acetyl-CoA + D-Glucosamine1-phosphate => CoA + H+ + N-Acetyl-D-glucosamine1-phosphate in the cytosol. Acetyl-CoA:D-glucosamine-1-phosphate N-acetyltransferase (EC 2.3.1.157), encoded by RTA_RS03855.
- UTP + N-Acetyl-D-glucosamine1-phosphate <=> PPi + UDP-N-acetylglucosamine in the cytosol. UTP:N-acetyl-alpha-D-glucosamine-1-phosphate uridylyltransferase (EC 2.7.7.23), encoded by RTA_RS03855.
- UDP-N-acetylglucosamine <=> UDP-N-acetyl-D-galactosamine in the cytosol. UDP-N-acetyl-D-glucosamine 4-epimerase (EC 5.1.3.2, 5.1.3.7), encoded by RTA_RS14475 and RTA_RS12725 and RTA_RS08235 and RTA_RS10800 and RTA_RS05555.

Subsystem: Amino sugar and nucleotide sugar metabolism